One subsystem of 571438.0 (lanl/friendlyNets), a genome-scale metabolic model of Desulfovibrio legallii: 15 reactions and 23 genes.
The model file names no subsystems; reactions are grouped by the subsystem or pathway that their identifiers have in BiGG, VMH, KEGG or MetaCyc, so a group may be only a fragment of its pathway.

reaction | equation | compartment | EC | gene rule | PMID
Succinate-semialdehyde:NADP+ oxidoreductase | NADP + 4-Oxobutanoate + H2O → NADPH + Succinate + 2 H+ | cytosol | 1.2.1.16, 1.2.1.79 | SDF19389.1 | -
L-Alanine:glyoxylate aminotransferase | Glyoxalate + L-Alanine ⇌ Pyruvate + Glycine | cytosol | 2.6.1.44 | SDF08794.1 | -
L-Alanine:NAD+ oxidoreductase (deaminating) | H2O + NAD + L-Alanine ⇌ NADH + NH3 + Pyruvate + H+ | cytosol | 1.4.1.1 | SDF75188.1 | -
Carbon-dioxide:ammonia ligase (ADP-forming,carbamate-phosphorylating) | H2O + 2 ATP + CO2 + NH3 → Carbamoylphosphate + 2 ADP + Phosphate + 3 H+ | cytosol | 6.3.4.16, 6.3.4.16- | SDF47364.1 | -
L-Aspartic acid:oxygen oxidoreductase (deaminating) | O2 + H2O + L-Aspartate → NH3 + H2O2 + Oxaloacetate | cytosol | 1.4.3.16, 1.4.3.2 | SDF25504.1 | -
L-Aspartate:2-oxoglutarate aminotransferase | 2-Oxoglutarate + L-Aspartate ⇌ L-Glutamate + Oxaloacetate | cytosol | 2.6.1.1 | SDF07257.1 or SDF59086.1 or SDF59086.1 or SDF07885.1 or SDF44457.1 | -
L-glutamine:D-fructose-6-phosphate isomerase (deaminating) | L-Glutamine + D-fructose-6-phosphate ⇌ L-Glutamate + D-Glucosamine phosphate | cytosol | 2.6.1.16 | SDF81425.1 | -
L-Glutamate:ammonia ligase (ADP-forming) | ATP + NH3 + L-Glutamate → ADP + Phosphate + L-Glutamine + H+ | cytosol | 6.3.1.2 | SDF95155.1 or SDF26406.1 | -
L-aspartate:L-glutamine amido-ligase (AMP-forming) | L-Glutamine + H2O + ATP + L-Aspartate → L-Asparagine + PPi + AMP + L-Glutamate + 2 H+ | cytosol | 6.3.5.4 | SDF17065.1 | -
L-Glutamate:NADP+ oxidoreductase (deaminating) | H2O + NADP + L-Glutamate ⇌ NADPH + NH3 + 2-Oxoglutarate + H+ | cytosol | 1.4.1.3, 1.4.1.4 | SDF16505.1 or SDF48690.1 or SDF48656.1 or SDF26295.1 | -
L-Glutamate:NADP+ oxidoreductase (transaminating) | NADP + 2 L-Glutamate ⇌ NADPH + 2-Oxoglutarate + L-Glutamine + H+ | cytosol | 1.4.1.13 | SDF48690.1 and (SDF48656.1 or SDF26295.1) | -
L-Glutamine amidohydrolase | H2O + L-Glutamine → NH3 + L-Glutamate | cytosol | 3.5.1.2, 3.5.1.38, 6.3.5.4 | SDF89705.1 or SDF86592.1 or SDF86619.1 | -
L-Asparagine amidohydrolase | H2O + L-Asparagine → NH3 + L-Aspartate | cytosol | 3.5.1.1, 3.5.1.38 | SDF53571.1 | -
L-Citrulline:L-aspartate ligase (AMP-forming) | Citrulline + ATP + L-Aspartate → PPi + AMP + 2 H+ + L-Argininosuccinate | cytosol | 6.3.4.5 | SDF26447.1 | -
2-(Nomega-L-arginino)succinate arginine-lyase (fumarate-forming) | L-Argininosuccinate ⇌ L-Arginine + Fumarate | cytosol | 4.3.2.1 | SDF26478.1 | -

Genes: SDF19389.1, SDF25504.1, SDF17065.1, SDF26478.1, SDF08794.1, SDF81425.1, SDF95155.1, SDF26406.1, SDF47364.1, SDF89705.1, SDF86592.1, SDF86619.1, SDF16505.1, SDF48690.1, SDF48656.1, SDF26295.1, SDF75188.1, SDF07257.1, SDF59086.1, SDF07885.1, SDF44457.1, SDF26447.1, SDF53571.1

Subsystem: Alanine, aspartate and glutamate metabolism